blankName (saracardoso/Metabolic_Models): Beta oxidation of di-unsaturated fatty acids (n-6) (mitochondrial)
Organism: Homo sapiens
19 reactions and 16 genes.

- FAD + linoleoyl-CoA -> FADH2 + trans,cis,cis-2,9,12-octadecatrienoyl-CoA in the mitochondria. MAR03275 (EC 1.3.8.7, 1.3.8.8, 1.3.8.9, 1.3.99.-), encoded by ACADVL or ACADL or ACADM or ACAD9. PMID 8973539, 10407780, 11356167.
- H2O + trans,cis,cis-2,9,12-octadecatrienoyl-CoA -> (3S)-3-hydroxylinoleoyl-CoA in the mitochondria. MAR03277 (EC 4.2.1.17), encoded by HADHA and EHHADH and ECHS1. PMID 9920399, 10407780, 7923814, 9568246.
- (3S)-3-hydroxylinoleoyl-CoA + NAD+ -> 3-oxolinoleoyl-CoA + H+ + NADH in the mitochondria. MAR03278 (EC 1.1.1.35, 1.1.1.211), encoded by HSD17B10 and HADHA and HADH. PMID 7846063.
- 3-oxolinoleoyl-CoA + CoA -> acetyl-CoA + cis,cis-palmito-7,10-dienoyl-CoA in the mitochondria. MAR03279 (EC 2.3.1.16, 1.1.1.211), encoded by HADHA and HADHB and ACAA2. PMID 10407780, 9920399, 7923814, 9568246.
- cis,cis-palmito-7,10-dienoyl-CoA + FAD -> FADH2 + trans,cis,cis-2,7,10-hexadecatrienoyl-CoA in the mitochondria. MAR03280 (EC 1.3.8.7, 1.3.8.8, 1.3.8.9, 1.3.99.-), encoded by ACADVL or ACADL or ACADM or ACAD9. PMID 8973539, 10407780, 11356167.
- H2O + trans,cis,cis-2,7,10-hexadecatrienoyl-CoA -> (3S)-3-hydroxy-cis,cis-palmito-7,10-dienoyl-CoA in the mitochondria. MAR03281 (EC 4.2.1.17), encoded by HADHA and EHHADH and ECHS1. PMID 9920399, 9568246, 7923814, 10407780, 7775433, 10407780.
- (3S)-3-hydroxy-cis,cis-palmito-7,10-dienoyl-CoA + NAD+ -> 3-oxo-cis,cis-7,10-hexadecadienoyl-CoA + H+ + NADH in the mitochondria. MAR03282 (EC 1.1.1.35, 1.1.1.211), encoded by HSD17B10 and HADHA and HADH. PMID 10407780, 7775433.
- 3-oxo-cis,cis-7,10-hexadecadienoyl-CoA + CoA -> acetyl-CoA + cis,cis-myristo-5,8-dienoyl-CoA in the mitochondria. MAR03283 (EC 2.3.1.16, 1.1.1.211), encoded by HADHA and HADHB and ACAA2. PMID 10407780, 9568246, 7923814, 9920399, 7775433, 10407780.
- cis,cis-myristo-5,8-dienoyl-CoA + FAD -> FADH2 + trans-2-cis,cis-5,8-tetradecatrienoyl-CoA in the mitochondria. MAR03284 (EC 1.3.8.7, 1.3.8.8, 1.3.8.9, 1.3.99.-), encoded by ACADVL or ACADL or ACADM or ACAD9. PMID 8973539, 10407780, 11356167. Closed in the default model.
- H2O + trans-2-cis,cis-5,8-tetradecatrienoyl-CoA -> 3(S)-hydroxy-(5Z,8Z)-tetradecadienoyl-CoA in the mitochondria. MAR03285 (EC 4.2.1.17), encoded by HADHA and EHHADH and ECHS1.
- 3(S)-hydroxy-(5Z,8Z)-tetradecadienoyl-CoA + NAD+ -> 3-oxo-cis,cis-5,8-tetradecadienoyl-CoA + H+ + NADH in the mitochondria. MAR03286 (EC 1.1.1.35, 1.1.1.211), encoded by HSD17B10 and HADHA and HADH.
- 3-oxo-cis,cis-5,8-tetradecadienoyl-CoA + CoA -> acetyl-CoA + cis,cis-3,6-dodecadienoyl-CoA in the mitochondria. MAR03287 (EC 2.3.1.16, 1.1.1.211), encoded by HADHA and HADHB and ACAA2.
- cis,cis-3,6-dodecadienoyl-CoA -> trans,cis-lauro-2,6-dienoyl-CoA in the mitochondria. MAR03288 (EC 5.3.3.8, 5.3.3.-), encoded by ECH1 or ECI1 or ECI2 or EHHADH. PMID 10407780.
- H2O + trans,cis-lauro-2,6-dienoyl-CoA -> (3S)-3-hydroxydodec-cis-6-enoyl-CoA in the mitochondria. MAR03290 (EC 4.2.1.17), encoded by HADHA and EHHADH and ECHS1. PMID 9920399, 10407780, 7923814, 9568246.
- (3S)-3-hydroxydodec-cis-6-enoyl-CoA + NAD+ -> 3-oxolaur-6-cis-enoyl-CoA + H+ + NADH in the mitochondria. MAR03292 (EC 1.1.1.35, 1.1.1.211), encoded by HSD17B10 and HADHA and HADH.
- 3-oxolaur-6-cis-enoyl-CoA + CoA -> 4-cis-decenoyl-CoA + acetyl-CoA in the mitochondria. MAR03293 (EC 2.3.1.16, 1.1.1.211), encoded by HADHA and HADHB and ACAA2. PMID 7923814, 9920399, 10407780, 9568246.
- 4-cis-decenoyl-CoA + FAD -> 2-trans-4-cis-decadienoyl-CoA + FADH2 in the mitochondria. MAR03294 (EC 1.3.8.7, 1.3.8.8, 1.3.8.9, 1.3.99.-), encoded by ACADVL or ACADL or ACADM or ACAD9. PMID 8973539, 10407780, 11356167. Closed in the default model.
- 2-trans-4-cis-decadienoyl-CoA + H+ + NADH -> NAD+ + trans-3-decenoyl-CoA in the mitochondria. MAR03296 (EC 1.3.1.34), encoded by DECR1 or DECR2. PMID 7775433, 11356164. Closed in the default model.
- (2E)-decenoyl-CoA <-> trans-3-decenoyl-CoA in the mitochondria. MAR03298 (EC 5.3.3.8), encoded by ECI1 or ECI2. PMID 11356164, 7775433.

Genes: ACADVL, ACADL, ACADM, ACAD9, HADHA, EHHADH, ECHS1, HSD17B10, HADH, HADHB, ACAA2, ECH1, ECI1, ECI2, DECR1, DECR2